ecoli_k12_genome (kshitijtandon/fisabio-gapseq-workshop): cyclopropane fatty acid (CFA) biosynthesis
Organism: an organism or community that the file does not name
5 reactions and 1 gene.

- S-Adenosyl-L-methionine + Phospholipid olefinic fatty acid → H+ + S-Adenosyl-homocysteine + Phospholipid cyclopropane fatty acid in the cytosol. S-Adenosyl-L-methionine:unsaturated-phospholipid methyltransferase (cyclizing) (EC 2.1.1.79), encoded by NP_416178.1.
- 2 S-Adenosyl-L-methionine + phosphatidylethanolamine dihexadec-9enoyl → 3 H+ + 2 S-Adenosyl-homocysteine + cyclopropane phosphatidylethanolamine dihexadec-9,10-cyclo-anoyl in the cytosol. cyclopropane fatty acid synthase (Phosphatidylethanolamine, n-C16:0) (EC 2.1.1.79), encoded by NP_416178.1.
- 2 S-Adenosyl-L-methionine + Phosphatidylglycerol dihexadec-9-enoyl → 2 H+ + 2 S-Adenosyl-homocysteine + cyclopropane phosphatidylglycerol dihexadec-9,10-cyclo-anoyl in the cytosol. cyclopropane fatty acid synthase (Phosphatidylglycerol, n-C16:0) (EC 2.1.1.79), encoded by NP_416178.1.
- 2 S-Adenosyl-L-methionine + phosphatidylethanolamine dioctadec-11-enoyl → 3 H+ + 2 S-Adenosyl-homocysteine + cyclopropane phosphatidylethanolamine dioctadec-11,12-cyclo-anoyl in the cytosol. cyclopropane fatty acid synthase (Phosphatidylethanolamine, n-C18:0) (EC 2.1.1.79), encoded by NP_416178.1.
- 2 S-Adenosyl-L-methionine + Phosphatidylglycerol dioctadec-11-enoyl → 2 H+ + 2 S-Adenosyl-homocysteine + cyclopropane phosphatidylglycerol dioctadec-11,12-cyclo-anoyl in the cytosol. cyclopropane fatty acid synthase (Phosphatidylglycerol, n-C18:0) (EC 2.1.1.79), encoded by NP_416178.1.